A KEGG organism pathway
Organism: Citrobacter sp. Y3 (Prokaryotes > Bacteria > Enterobacteria > Citrobacter)
Projected from a reference pathway through KEGG orthologs, so not all of it need apply to this organism.
Only part of this genome's gene assignments is listed here.

Genes:
- icd (HAP28_10565): isocitrate dehydrogenase [K00031; EC 1.1.1.42]
- HAP28_21630: hydroxymethylglutaryl-CoA lyase [K01640; EC 4.1.3.4]
- fadD (HAP28_14910): long-chain-fatty-acid---CoA ligase [K01897; EC 6.2.1.3]
- nudC (HAP28_23510): NAD+ diphosphatase [K03426; EC 3.6.1.22]
- katE (HAP28_10900): catalase [K03781; EC 1.11.1.6]
- sodB (HAP28_11365): superoxide dismutase, Fe-Mn family [K04564; EC 1.15.1.1]
- sodA (HAP28_24240): superoxide dismutase, Fe-Mn family [K04564; EC 1.15.1.1]
- sodC (HAP28_11415): superoxide dismutase, Cu-Zn family [K04565; EC 1.15.1.1]

The pathway described above: Peroxisome - Citrobacter sp. Y3
KEGG pathway ciy04146
Class: Cellular Processes > Transport and catabolism
